# Viral life cycle - HIV-1 - Pseudoalteromonas sp. MM1
KEGG pathway psmm03250
Organism: Pseudoalteromonas sp. MM1 (Prokaryotes > Bacteria > other Gammaproteobacteria > Pseudoalteromonas)
Projected from a reference pathway through KEGG orthologs, so not all of it need apply to this organism.
Class: Genetic Information Processing > Information processing in viruses

[Genes]
- ppiA (PspMM1_08670): peptidyl-prolyl cis-trans isomerase [K03767; EC 5.2.1.8]
- PspMM1_35550: hypothetical protein [K03767; EC 5.2.1.8]
